Pathway: Carbapenem biosynthesis - Haloplanus rubicundus CBA1113
KEGG pathway haj00332
Organism: Haloplanus rubicundus CBA1113 (Prokaryotes > Archaea > Methanobacteriota > Haloplanus)
The steps and any description are KEGG's general ones. This genome's genes are matched to them by orthology.
Class: Metabolism > Biosynthesis of other secondary metabolites

[Reactions]
* L-Glutamate => L-Glutamyl 5-phosphate. ATP + L-Glutamate <=> ADP + L-Glutamyl 5-phosphate (R00239, EC 2.7.2.11). Catalysed by glutamate 5-kinase: proB (DU500_11570).
* L-Glutamyl 5-phosphate => L-Glutamate 5-semialdehyde. L-Glutamate 5-semialdehyde + Orthophosphate + NADP+ <=> L-Glutamyl 5-phosphate + NADPH + H+ (R03313, EC 1.2.1.41). Catalysed by glutamate-5-semialdehyde dehydrogenase: DU500_11565.
